Mycoplasmatales_NWS_MAG_00008_testmultiplegenomes (TheMEMOLab/SalmonMicrobialGenomeAtlas_SMGA): Glutathione metabolism
Organism: an organism or community that the file does not name
3 reactions and 3 genes.

reaction | equation | compartment | EC | gene rule | PMID
Alanyl Aminopeptidase (Cys-Gly) | L-cysteinylglycine + Water -> L-cysteine + Glycine | cytosol | 3.4.11.1, 3.4.11.2, 3.4.11.23 | Mycoplasmatales_NWS_MAG_00008__testmultiplegenomes.RAST.CDS.755 or Mycoplasmatales_NWS_MAG_00008__testmultiplegenomes.RAST.CDS.1345 | -
Gamma-glutamyltransferase | L-cysteinylglycine + L-glutamate -> Reduced glutathione + Water | cytosol | - | - | -
Glutathione Peroxidase | 2 Reduced glutathione + Hydrogen peroxide -> Oxidized glutathione + 2 Water | cytosol | - | Mycoplasmatales_NWS_MAG_00008__testmultiplegenomes.RAST.CDS.55 | -

Genes: Mycoplasmatales_NWS_MAG_00008__testmultiplegenomes.RAST.CDS.755, Mycoplasmatales_NWS_MAG_00008__testmultiplegenomes.RAST.CDS.1345, Mycoplasmatales_NWS_MAG_00008__testmultiplegenomes.RAST.CDS.55